Cardiolipin Biosynthesis CL(i-13:0/i-24:0/i-14:0/i-18:0) (SMP0060657, PW061607)

Organism: Homo sapiens
Category: Disease

Reactions:
1. NADH + Dihydroxyacetone phosphate + Hydrogen Ion => NAD + Glycerol 3-phosphate; enzyme: Glycerol-3-phosphate dehydrogenase [NAD(+)], cytoplasmic (GPD1)
2. Isotridecanoyl-CoA + Glycerol 3-phosphate => Coenzyme A + LPA(i-13:0/0:0); enzyme: Glycerol-3-phosphate acyltransferase 1, mitochondrial (GPAM)
3. Isotetracosanoyl-CoA + LPA(i-13:0/0:0) => Coenzyme A + PA(i-13:0/i-24:0); enzyme: 1-acyl-sn-glycerol-3-phosphate acyltransferase epsilon (AGPAT5)
4. Cytidine triphosphate + PA(i-13:0/i-24:0) => CDP-DG(i-13:0/i-24:0) + Pyrophosphate; enzyme: Phosphatidate cytidylyltransferase 2 (CDS2); EC 2.7.7.41
5. CDP-DG(i-13:0/i-24:0) + Glycerol 3-phosphate => Cytidine monophosphate + PGP(i-13:0/i-24:0); enzyme: CDP-diacylglycerol--glycerol-3-phosphate 3-phosphatidyltransferase, mitochondrial (PGS1); EC 2.7.8.5
6. Water + PGP(i-13:0/i-24:0) => PG(i-13:0/i-24:0) + Phosphate; enzyme: Phosphatidylglycerophosphatase and protein-tyrosine phosphatase 1 (PTPMT1)
7. CDP-DG(i-14:0/i-18:0) + PG(i-13:0/i-24:0) => Cytidine monophosphate + CL(i-13:0/i-24:0/i-14:0/i-18:0); enzyme: Cardiolipin synthase (CRLS1)

Linked pathways:
Glycolysis via Dihydroxyacetone phosphate

Proteins:
Phosphatidate cytidylyltransferase 2 (CDS2, O95674); Cardiolipin synthase (CRLS1, Q9UJA2); CDP-diacylglycerol--glycerol-3-phosphate 3-phosphatidyltransferase, mitochondrial (PGS1, Q32NB8); Glycerol-3-phosphate acyltransferase 1, mitochondrial (GPAM, Q9HCL2); Glycerol-3-phosphate dehydrogenase [NAD(+)], cytoplasmic (GPD1, P21695); Phosphatidylglycerophosphatase and protein-tyrosine phosphatase 1 (PTPMT1, Q8WUK0); 1-acyl-sn-glycerol-3-phosphate acyltransferase epsilon (AGPAT5, Q9NUQ2)

Metabolites:
CDP-DG(i-13:0/i-24:0); CDP-DG(i-14:0/i-18:0); CL(i-13:0/i-24:0/i-14:0/i-18:0); Coenzyme A; Cytidine monophosphate; Cytidine triphosphate; Dihydroxyacetone phosphate; Glycerol 3-phosphate; Hydrogen Ion; Isotetracosanoyl-CoA; Isotridecanoyl-CoA; LPA(i-13:0/0:0); NAD; NADH; PA(i-13:0/i-24:0); PG(i-13:0/i-24:0); PGP(i-13:0/i-24:0); Phosphate; Pyrophosphate; Water

Description:
Cardiolipin (CL) is an important component of the inner mitochondrial membrane where it constitutes about 20% of the total lipid composition. It is essential for the optimal function of numerous enzymes that are involved in mitochondrial energy metabolism. (Wikipedia) Cardiolipin biosynthesis occurs mainly in the mitochondria, but there also exists an alternative synthesis route for CDP-diacylglycerol that takes place in the endoplasmic reticulum. This second route may supplement this pathway. All membrane-localized enzymes are coloured dark green in the image. First, dihydroxyacetone phosphate (or glycerone phosphate) from glycolysis is used by the cytosolic enzyme glycerol-3-phosphate dehydrogenase [NAD(+)] to synthesize sn-glycerol 3-phosphate. Second, the mitochondrial outer membrane enzyme glycerol-3-phosphate acyltransferase esterifies an acyl-group to the sn-1 position of sn-glycerol 3-phosphate to form 1-acyl-sn-glycerol 3-phosphate (lysophosphatidic acid or LPA). Third, the enzyme 1-acyl-sn-glycerol-3-phosphate acyltransferase converts LPA into phosphatidic acid (PA or 1,2-diacyl-sn-glycerol 3-phosphate) by esterifying an acyl-group to the sn-2 position of the glycerol backbone. PA is then transferred to the inner mitochondrial membrane to continue cardiolipin synthesis. Fourth, magnesium-dependent phosphatidate cytidylyltransferase catalyzes the conversion of PA into CDP-diacylglycerol. Fifth, CDP-diacylglycerol--glycerol-3-phosphate 3-phosphatidyltransferase synthesizes phosphatidylglycerophosphate (PGP). Sixth, phosphatidylglycerophosphatase and protein-tyrosine phosphatase dephosphorylates PGP to form phosphatidylglycerol (PG). Last, cardiolipin synthase catalyzes the synthesis of cardiolipin by transferring a phosphatidyl group from a second CDP-diacylglycerol to PG. It requires a divalent metal cation cofactor. Newly synthesized cardiolipins undergo remodeling, a process carried out by the enzyme tafazzin. A mutated tafazzin gene disrupts this post-synthetic remodeling and causes Barth syndrome (BTHS), an X-linked human disease (PMID: 16973164). BTHS patients seem to lack acyl specificity and consequently, many potential cardiolipin species can exist (PMID: 16226238).

References:
PMID 16678169, PMID 21173190, PMID 22409430, PMID 18238778, PMID 16460752, PMID 24549054, PMID 7772607, PMID 14702039, PMID 17974005